Arnold2014_WT_cold_Loopless_100220 (HAHerrmann/FluxSamplingCol0Fum2): transport
Organism: Arabidopsis thaliana
124 reactions.

reaction | equation | compartment | EC | gene rule | PMID
Tr_SO4: SO4 diffusion | Sulfate [cytosol] ⇌ Sulfate [chloroplast] | several | - | - | -
Tr_NO2: NO2 transporter | Nitrite [cytosol] → Nitrite [chloroplast] | several | - | - | -
Tr_NTT: Nucleotide transporter | Orthophosphate [chloroplast] + ADP [chloroplast] + ATP [cytosol] → ADP [cytosol] + Orthophosphate [cytosol] + ATP [chloroplast] | several | - | - | -
Tr_AAC: ADP/ATP carrier | ADP [cytosol] + Orthophosphate [cytosol] + ATP [mitochondrion] → Orthophosphate [mitochondrion] + ATP [cytosol] + ADP [mitochondrion] | several | - | - | - Closed in the default model.
Tr_BT11: Brittle1 protein transporter | Adenosine 5-phosphate [chloroplast] → Adenosine 5-phosphate [cytosol] | several | - | - | - Closed in the default model.
Tr_NDT1: NAD transporter | Adenosine 5-phosphate [chloroplast] + NAD+ [cytosol] ⇌ NAD+ [chloroplast] + Adenosine 5-phosphate [cytosol] | several | - | - | -
Tr_BT12: Brittle1 protein transporter | ADP [chloroplast] → ADP [cytosol] | several | - | - | - Closed in the default model.
Tr_BT13: Brittle1 protein transporter | ATP [chloroplast] → ATP [cytosol] | several | - | - | - Closed in the default model.
Tr_NDT2: NAD transporter | ADP [chloroplast] + NAD+ [cytosol] ⇌ ADP [cytosol] + NAD+ [chloroplast] | several | - | - | -
Tr_TPT1: TP/Pi translocator | Orthophosphate [cytosol] + 3-Phosphoglycerate [chloroplast] → Orthophosphate [chloroplast] + 3-Phosphoglycerate [cytosol] | several | - | - | -
Tr_TPT2: TP/Pi translocator | Glyceraldehyde 3-phosphate [chloroplast] + Orthophosphate [cytosol] → Orthophosphate [chloroplast] + Glyceraldehyde 3-phosphate [cytosol] | several | - | - | -
Tr_TPT3: TP/Pi translocator | Dihydroxyacetone phosphate [chloroplast] + Orthophosphate [cytosol] → Orthophosphate [chloroplast] + Dihydroxyacetone phosphate [cytosol] | several | - | - | - Closed in the default model.
Tr_PPT: PEP/Pi translocator | Orthophosphate [chloroplast] + Phosphoenolpyruvate [cytosol] → Phosphoenolpyruvate [chloroplast] + Orthophosphate [cytosol] | several | - | - | - Closed in the default model.
Tr_GCA1: GCA/GCEA shuffle | Glycolate [chloroplast] → Glycolate [cytosol] | several | - | - | -
Tr_GCA2: GCA diffusion | Glycolate [cytosol] ⇌ Glycolate [peroxisome] | several | - | - | -
Tr_GCEA1: GCA/GCEA shuffle | Glycerate [cytosol] → Glycerate [chloroplast] | several | - | - | - Closed in the default model.
Tr_GPT1: G6P exporter | Orthophosphate [chloroplast] + Glucose 6-phosphate [cytosol] → Glucose 6-phosphate [chloroplast] + Orthophosphate [cytosol] | several | - | - | - Closed in the default model.
Tr_pGlc: Glc transporter | Glucose [chloroplast] → Glucose [cytosol] | several | - | - | - Closed in the default model.
Tr_Mex1: Mas exporter | Maltose [chloroplast] → Maltose [cytosol] | several | - | - | - Closed in the default model.
Tr_PLT5: Polyol transporter 5 | Ribose [cytosol] → Ribose [chloroplast] | several | - | - | -
Tr_DIC2: Dicarboxylate carrier | Orthophosphate [mitochondrion] + Succinate [cytosol] → Orthophosphate [cytosol] + Succinate [mitochondrion] | several | - | - | - Closed in the default model.
Tr_DTC4C: Di-/ri-carboxylate carrier | cis-Aconitate [mitochondrion] + Succinate [cytosol] ⇌ Succinate [mitochondrion] + cis-Aconitate [cytosol] | several | - | - | -
Tr_DTC1C: Di-/ri-carboxylate carrier | alpha-Ketoglutarate, 2-Oxoglutarate [cytosol] + cis-Aconitate [mitochondrion] ⇌ alpha-Ketoglutarate, 2-Oxoglutarate [mitochondrion] + cis-Aconitate [cytosol] | several | - | - | -
Tr_DTC1A: Di-/ri-carboxylate carrier | alpha-Ketoglutarate, 2-Oxoglutarate [cytosol] + Citrate [mitochondrion] ⇌ alpha-Ketoglutarate, 2-Oxoglutarate [mitochondrion] + Citrate [cytosol] | several | - | - | -
Tr_DTC2A: Di-/ri-carboxylate carrier | Malate [cytosol] + Citrate [mitochondrion] ⇌ Citrate [cytosol] + Malate [mitochondrion] | several | - | - | -
Tr_DIC1: Dicarboxylate carrier | Orthophosphate [mitochondrion] + Malate [cytosol] ⇌ Orthophosphate [cytosol] + Malate [mitochondrion] | several | - | - | -
Tr_DTC3C: Di-/ri-carboxylate carrier | cis-Aconitate [mitochondrion] + Oxaloacetate [cytosol] ⇌ Oxaloacetate [mitochondrion] + cis-Aconitate [cytosol] | several | - | - | -
Tr_DTC1B: Di-/ri-carboxylate carrier | alpha-Ketoglutarate, 2-Oxoglutarate [cytosol] + Isocitrate [mitochondrion] → alpha-Ketoglutarate, 2-Oxoglutarate [mitochondrion] + Isocitrate [cytosol] | several | - | - | - Closed in the default model.
Tr_DTC3A: Di-/ri-carboxylate carrier | Citrate [mitochondrion] + Oxaloacetate [cytosol] → Oxaloacetate [mitochondrion] + Citrate [cytosol] | several | - | - | - Closed in the default model.
Tr_DTC3B: Di-/ri-carboxylate carrier | Isocitrate [mitochondrion] + Oxaloacetate [cytosol] → Oxaloacetate [mitochondrion] + Isocitrate [cytosol] | several | - | - | - Closed in the default model.
Tr_DTC4A: Di-/ri-carboxylate carrier | Succinate [cytosol] + Citrate [mitochondrion] → Succinate [mitochondrion] + Citrate [cytosol] | several | - | - | - Closed in the default model.
Tr_DTC4B: Di-/ri-carboxylate carrier | Succinate [cytosol] + Isocitrate [mitochondrion] → Succinate [mitochondrion] + Isocitrate [cytosol] | several | - | - | - Closed in the default model.
Tr_SFC: SCA/Fum carrier | Succinate [cytosol] + Fumarate [mitochondrion] → Fumarate [cytosol] + Succinate [mitochondrion] | several | - | - | - Closed in the default model.
Tr_BAT15: B0,+-type amino acid transporter 1 | GABA, 4-Aminobutyrate [cytosol] ⇌ GABA, 4-Aminobutyrate [mitochondrion] | several | - | - | -
Tr_ProU: Pro uniporter | Proline [cytosol] → Proline [mitochondrion] | several | - | - | -
Tr_P5C1: P5C exporter | 1-Pyrroline-5-carboxylate [chloroplast] → 1-Pyrroline-5-carboxylate [cytosol] | several | - | - | -
Tr_P5C2: P5C exporter | 1-Pyrroline-5-carboxylate [mitochondrion] → 1-Pyrroline-5-carboxylate [cytosol] | several | - | - | - Closed in the default model.
Tr_Fum: Fum exporter | Fumarate [chloroplast] → Fumarate [cytosol] | several | - | - | -
Tr_HCys: H-Cys exporter | Homocysteine [chloroplast] → Homocysteine [cytosol] | several | - | - | -
Tr_orO: orO exporter | Orotate [mitochondrion] → Orotate [cytosol] | several | - | - | - Closed in the default model.
Tr_DHO1: DHO shuffle | Dihydroorotate [chloroplast] → Dihydroorotate [cytosol] | several | - | - | - Closed in the default model.
Tr_DHO2: DHO shuffle | Dihydroorotate [cytosol] → Dihydroorotate [mitochondrion] | several | - | - | - Closed in the default model.
Tr_O2h: O2 diffusion | O2, oxygen [cytosol] ⇌ O2, oxygen [chloroplast] | several | - | - | -
Tr_O2m: O2 diffusion | O2, oxygen [cytosol] ⇌ O2, oxygen [mitochondrion] | several | - | - | -
Tr_O2p: O2 diffusion | O2, oxygen [cytosol] ⇌ O2, oxygen [peroxisome] | several | - | - | -
Tr_CO2h: CO2 diffusion | CO2, carbon dioxide [cytosol] ⇌ CO2, carbon dioxide [chloroplast] | several | - | - | -
Tr_CO2m: CO2 diffusion | CO2, carbon dioxide [cytosol] ⇌ CO2, carbon dioxide [mitochondrion] | several | - | - | -
Tr_H2Oh: H2O diffusion | H2O, water [cytosol] ⇌ H2O, water [chloroplast] | several | - | - | -
Tr_H2Om: H2O diffusion | H2O, water [cytosol] → H2O, water [mitochondrion] | several | - | - | - Closed in the default model.
Tr_H2Op: H2O diffusion | H2O, water [cytosol] ⇌ H2O, water [peroxisome] | several | - | - | -
Tr_Hp: Proton diffusion | H+, proton [cytosol] → H+, proton [peroxisome] | several | - | - | - Closed in the default model.
Tr_NH41: NH4 diffusion | Ammonia [cytosol] ⇌ Ammonia [chloroplast] | several | - | - | -
Tr_NH42: NH4 diffusion | Ammonia [cytosol] ⇌ Ammonia [mitochondrion] | several | - | - | -
Tr_H2S1: H2S diffusion | Hydrogen sulfide [cytosol] → Hydrogen sulfide [chloroplast] | several | - | - | - Closed in the default model.
Tr_H2S2: H2S diffusion | Hydrogen sulfide [cytosol] → Hydrogen sulfide [mitochondrion] | several | - | - | - Closed in the default model.
Tr_AC1: AC diffusion | Acetate [cytosol] → Acetate [chloroplast] | several | - | - | - Closed in the default model.
Tr_AC2: AC diffusion | Acetate [cytosol] → Acetate [mitochondrion] | several | - | - | - Closed in the default model.
Tr_Pyr1: Pyr diffusion | Pyruvate [cytosol] ⇌ Pyruvate [chloroplast] | several | - | - | -
Tr_Pyr2: Pyr diffusion | Pyruvate [cytosol] → Pyruvate [mitochondrion] | several | - | - | - Closed in the default model.
Tr_Pyr3: Pyr diffusion | Pyruvate [cytosol] ⇌ Pyruvate [peroxisome] | several | - | - | -
Tr_GCEA2: GCEA diffusion | Glycerate [cytosol] → Glycerate [peroxisome] | several | - | - | - Closed in the default model.
Tr_OAA: OAA diffusion | Oxaloacetate [cytosol] → Oxaloacetate [peroxisome] | several | - | - | - Closed in the default model.
Tr_KG: KG diffusion | alpha-Ketoglutarate, 2-Oxoglutarate [cytosol] → alpha-Ketoglutarate, 2-Oxoglutarate [peroxisome] | several | - | - | - Closed in the default model.
Tr_Asn1: Asn diffusion | Asparagine [cytosol] → Asparagine [peroxisome] + H+, proton [peroxisome] | several | - | - | - Closed in the default model.
Tr_Asp: Asp diffusion | Aspartate [cytosol] → Aspartate [peroxisome] | several | - | - | - Closed in the default model.
Tr_Cys: Cys diffusion | Cysteine [cytosol] → Cysteine [peroxisome] | several | - | - | - Closed in the default model.
Tr_Gln: Gln diffusion | Glutamine [cytosol] → H+, proton [peroxisome] + Glutamine [peroxisome] | several | - | - | - Closed in the default model.
Tr_Gly: Gly diffusion | Glycine [cytosol] ⇌ Glycine [peroxisome] | several | - | - | -
Tr_Met1: Met diffusion | Methionine [cytosol] ⇌ Methionine [peroxisome] | several | - | - | -
Tr_Pro1: Pro diffusion | Proline [cytosol] → Proline [peroxisome] | several | - | - | - Closed in the default model.
Tr_Ala2: Ala exporter | Alanine [chloroplast] → Alanine [cytosol] | several | - | - | -
Tr_BAT11: B0,+-type amino acid transporter 1 | Alanine [cytosol] → Alanine [mitochondrion] | several | - | - | - Closed in the default model.
Tr_Ala1: Ala diffusion | Alanine [cytosol] ⇌ Alanine [peroxisome] | several | - | - | -
Tr_Arg2: Arg exporter | Arginine [chloroplast] → Arginine [cytosol] | several | - | - | - Closed in the default model.
Tr_BAT12: B0,+-type amino acid transporter 1 | Arginine [cytosol] → Arginine [mitochondrion] | several | - | - | - Closed in the default model.
Tr_BAC1: Basic amino acid carriers | Histidine [mitochondrion] + Arginine [cytosol] → Arginine [mitochondrion] + Histidine [cytosol] | several | - | - | - Closed in the default model.
Tr_His1: His diffusion | Histidine [cytosol] → Histidine [peroxisome] | several | - | - | - Closed in the default model.
Tr_His3: His importer | Histidine [cytosol] → Histidine [mitochondrion] | several | - | - | - Closed in the default model.
Tr_BAC2: Basic amino acid carriers | Lysine [mitochondrion] + Arginine [cytosol] → Arginine [mitochondrion] + Lysine [cytosol] | several | - | - | - Closed in the default model.
Tr_BAT14: B0,+-type amino acid transporter 1 | Lysine [cytosol] → Lysine [mitochondrion] | several | - | - | - Closed in the default model.
Tr_Lys1: Lys diffusion | Lysine [cytosol] → Lysine [peroxisome] | several | - | - | - Closed in the default model.
Tr_Arg1: Arg diffusion | Arginine [cytosol] → Arginine [peroxisome] | several | - | - | - Closed in the default model.
Tr_Asn2: Asn importer | Asparagine [cytosol] → H+, proton [chloroplast] + Asparagine [chloroplast] | several | - | - | - Closed in the default model.
Tr_PRPP: PRPP exporter | 5-Phosphoribosyl 1-pyrophosphate [chloroplast] + H+, proton [chloroplast] → 5-Phosphoribosyl 1-pyrophosphate [cytosol] | several | - | - | -
Tr_Asn3: Asn importer | Asparagine [cytosol] → Asparagine [mitochondrion] | several | - | - | - Closed in the default model.
Tr_His2: His exporter | Histidine [chloroplast] → Histidine [cytosol] | several | - | - | - Closed in the default model.
Tr_Ile2: Ile exporter | Isoleucine [chloroplast] → Isoleucine [cytosol] | several | - | - | - Closed in the default model.
Tr_Ile1: Ile diffusion | Isoleucine [cytosol] → Isoleucine [peroxisome] | several | - | - | - Closed in the default model.
Tr_Ile3: Ile importer | Isoleucine [cytosol] → Isoleucine [mitochondrion] | several | - | - | - Closed in the default model.
Tr_Leu2: Leu exporter | Leucine [chloroplast] → Leucine [cytosol] | several | - | - | - Closed in the default model.
Tr_Leu1: Leu diffusion | Leucine [cytosol] → Leucine [peroxisome] | several | - | - | - Closed in the default model.
Tr_Leu3: Leu importer | Leucine [cytosol] → Leucine [mitochondrion] | several | - | - | - Closed in the default model.
Tr_Lys2: Lys exporter | Lysine [chloroplast] → Lysine [cytosol] | several | - | - | - Closed in the default model.
Tr_Met2: Met importer | Methionine [cytosol] → Methionine [chloroplast] | several | - | - | - Closed in the default model.
Tr_Met3: Met importer | Methionine [cytosol] → Methionine [mitochondrion] | several | - | - | - Closed in the default model.
Tr_Phe2: Phe exporter | Phenylalanine [chloroplast] → Phenylalanine [cytosol] | several | - | - | - Closed in the default model.
Tr_Phe1: Phe diffusion | Phenylalanine [cytosol] → Phenylalanine [peroxisome] | several | - | - | - Closed in the default model.
Tr_Phe3: Phe importer | Phenylalanine [cytosol] → Phenylalanine [mitochondrion] | several | - | - | - Closed in the default model.
Tr_Pro2: Pro importer | Proline [cytosol] → Proline [chloroplast] | several | - | - | - Closed in the default model.
Tr_Ser2: Ser exporter | Serine [chloroplast] → Serine [cytosol] | several | - | - | - Closed in the default model.
Tr_Ser1: Ser diffusion | Serine [cytosol] → Serine [peroxisome] | several | - | - | - Closed in the default model.
Tr_Ser3: Ser importer | Serine [cytosol] → Serine [mitochondrion] | several | - | - | -
Tr_GlySer: Gly/Ser shuffle | Glycine [cytosol] + Serine [mitochondrion] → Glycine [mitochondrion] + Serine [cytosol] | several | - | - | -
Tr_Thr2: Thr exporter | Threonine [chloroplast] → Threonine [cytosol] | several | - | - | - Closed in the default model.
Tr_Thr1: Thr diffusion | Threonine [cytosol] → Threonine [peroxisome] | several | - | - | - Closed in the default model.
Tr_Thr3: Thr importer | Threonine [cytosol] → Threonine [mitochondrion] | several | - | - | - Closed in the default model.
Tr_Trp2: Trp exporter | Tryptophan [chloroplast] → Tryptophan [cytosol] | several | - | - | - Closed in the default model.
Tr_Trp1: Trp diffusion | Tryptophan [cytosol] → Tryptophan [peroxisome] | several | - | - | - Closed in the default model.
Tr_Trp3: Trp importer | Tryptophan [cytosol] → Tryptophan [mitochondrion] | several | - | - | - Closed in the default model.
Tr_Tyr2: Tyr exporter | Tyrosine [chloroplast] → Tyrosine [cytosol] | several | - | - | - Closed in the default model.
Tr_Tyr1: Tyr diffusion | Tyrosine [cytosol] → Tyrosine [peroxisome] | several | - | - | - Closed in the default model.
Tr_Tyr3: Tyr importer | Tyrosine [cytosol] → Tyrosine [mitochondrion] | several | - | - | - Closed in the default model.
Tr_Val2: Val exporter | Valine [chloroplast] → Valine [cytosol] | several | - | - | - Closed in the default model.
Tr_Val1: Val diffusion | Valine [cytosol] → Valine [peroxisome] | several | - | - | - Closed in the default model.
Tr_Val3: Val importer | Valine [cytosol] → Valine [mitochondrion] | several | - | - | - Closed in the default model.
Tr_DIT1: Dicarboxylate transporter | alpha-Ketoglutarate, 2-Oxoglutarate [cytosol] + Malate [chloroplast] → Malate [cytosol] + alpha-Ketoglutarate, 2-Oxoglutarate [chloroplast] | several | - | - | - Closed in the default model.
Tr_DIT2: Dicarboxylate transporter | Glutamate [chloroplast] + Malate [cytosol] → Glutamate [cytosol] + Malate [chloroplast] | several | - | - | - Closed in the default model.
Tr_BAT13: B0,+-type amino acid transporter 1 | Glutamate [cytosol] → Glutamate [mitochondrion] | several | - | - | - Closed in the default model.
Tr_ProA: Pro/Glu antiporter | Proline [cytosol] + Glutamate [mitochondrion] → Glutamate [cytosol] + Proline [mitochondrion] | several | - | - | -
Tr_Glu1: Glu diffusion | Glutamate [cytosol] ⇌ Glutamate [peroxisome] | several | - | - | -
Tr_Glu2: Glu importer | Glutamate [cytosol] → Glutamate [chloroplast] | several | - | - | -
Tr_DTC2B: Di-/ri-carboxylate carrier | Malate [cytosol] + Isocitrate [mitochondrion] → Isocitrate [cytosol] + Malate [mitochondrion] | several | - | - | - Closed in the default model.
Tr_DTC2C: Di-/ri-carboxylate carrier | Malate [cytosol] + cis-Aconitate [mitochondrion] → Malate [mitochondrion] + cis-Aconitate [cytosol] | several | - | - | - Closed in the default model.
Tr_Mal: Mal diffusion | Malate [cytosol] → Malate [peroxisome] | several | - | - | - Closed in the default model.